One subsystem of MegaModel for ASV00594;seqs=30734;samples=210 from 1 members (ModelSEED/MicrobiomeNotebooks), a genome-scale metabolic model of [Eubacterium] siraeum DSM 15702: 65 reactions and 29 genes.
The model file names no subsystems; reactions are grouped by the subsystem or pathway that their identifiers have in BiGG, VMH, KEGG or MetaCyc, so a group may be only a fragment of its pathway.

1. 5-Fluorouracil transport via Faciliated Diffusion
   5-Fluorouracil [extracellular space] <=> 5-Fluorouracil [cytosol]

2. Acetaldehyde Reversible Transport
   Acetaldehyde [extracellular space] <=> Acetaldehyde [cytosol]

3. acetate transporter
   Acetate [extracellular space] <=> Acetate [cytosol]

4. L-alanyl-L-aspartate transport via ABC system
   L-alanyl-L-aspartate [extracellular space] + ATP [cytosol] + Water [cytosol] => ADP [cytosol] + L-alanyl-L-aspartate [cytosol] + proton [cytosol] + hydrogenphosphate [cytosol]
   Genes: 428128.7.peg.1277

5. L-alanyl-L-glutamine transport via ABC system
   L-alanyl-L-glutamine [extracellular space] + ATP [cytosol] + Water [cytosol] => ADP [cytosol] + L-alanyl-L-glutamine [cytosol] + proton [cytosol] + hydrogenphosphate [cytosol]
   Genes: 428128.7.peg.1277

6. L-alanyl-L-glutamate transport via ABC system
   L-alanyl-L-glutamate [extracellular space] + ATP [cytosol] + Water [cytosol] => ADP [cytosol] + L-alanyl-L-glutamate [cytosol] + proton [cytosol] + hydrogenphosphate [cytosol]
   Genes: 428128.7.peg.1277

7. L-alanylglycine transport via ABC system
   L-alanylglycine [extracellular space] + ATP [cytosol] + Water [cytosol] => ADP [cytosol] + L-alanylglycine [cytosol] + proton [cytosol] + hydrogenphosphate [cytosol]
   Genes: 428128.7.peg.1277

8. L-alanyl-L-histidine transport via ABC system
   L-alanyl-L-histidine [extracellular space] + ATP [cytosol] + Water [cytosol] => ADP [cytosol] + L-alanyl-L-histidine [cytosol] + proton [cytosol] + hydrogenphosphate [cytosol]
   Genes: 428128.7.peg.1277

9. L-alanyl-L-leucine transport via ABC system
   L-alanyl-L-leucine [extracellular space] + ATP [cytosol] + Water [cytosol] => ADP [cytosol] + L-alanyl-L-leucine [cytosol] + proton [cytosol] + hydrogenphosphate [cytosol]
   Genes: 428128.7.peg.1277

10. L-alanyl-L-threonine transport via ABC system
   L-alanyl-L-threonine [extracellular space] + ATP [cytosol] + Water [cytosol] => ADP [cytosol] + L-alanyl-L-threonine [cytosol] + proton [cytosol] + hydrogenphosphate [cytosol]
   Genes: 428128.7.peg.1277

11. L-Alanine Reversible Transport via Proton Symport
   L-alanine [extracellular space] + proton [extracellular space] <=> L-alanine [cytosol] + proton [cytosol]

12. Biotin transport via ABC system
   Biotin [extracellular space] + ATP [cytosol] + Water [cytosol] => ADP [cytosol] + Biotin [cytosol] + proton [cytosol] + hydrogenphosphate [cytosol]
   Genes: 428128.7.1044_16.peg

13. Butyrate Transport via Proton Symport, Reversible
   Butyrate [extracellular space] + proton [extracellular space] <=> Butyrate [cytosol] + proton [cytosol]

14. L-cysteinylglycine transport via ABC system
   L-cysteinylglycine [extracellular space] + ATP [cytosol] + Water [cytosol] => ADP [cytosol] + L-cysteinylglycine [cytosol] + proton [cytosol] + hydrogenphosphate [cytosol]
   Genes: 428128.7.peg.1277

15. CO2 Transporter via Diffusion
   Carbon dioxide [extracellular space] <=> Carbon dioxide [cytosol]

16. M-diaminopimelic acid ABC transport
   meso-2,6-Diaminoheptanedioate [extracellular space] + ATP [cytosol] + Water [cytosol] => meso-2,6-Diaminoheptanedioate [cytosol] + ADP [cytosol] + proton [cytosol] + hydrogenphosphate [cytosol]

17. 5,6-Dihydro 5-Fluoro Uracil Transport via Faciliated Diffusion
   5,6-Dihydro-5-fluorouracil [extracellular space] <=> 5,6-Dihydro-5-fluorouracil [cytosol]

18. dpcoa[c] transporter
   Dephospho-CoA [extracellular space] + 2 proton [extracellular space] => Dephospho-CoA [cytosol] + 2 proton [cytosol]

19. ethanol reversible transport via proton symport
   Ethanol [extracellular space] + proton [extracellular space] <=> Ethanol [cytosol] + proton [cytosol]

20. Folate Transport by ABCa11
   ATP [cytosol] + Folate [cytosol] + Water [cytosol] => ADP [cytosol] + Folate [extracellular space] + proton [cytosol] + hydrogenphosphate [cytosol]
   Genes: 428128.7.1437_25.peg or 428128.7.528_27.peg or 428128.7.529_26.peg

21. formate transport via diffusion
   Formate [extracellular space] <=> Formate [cytosol]

22. fumarate irreversible transport via symport
   Fumarate [extracellular space] + proton [extracellular space] => Fumarate [cytosol] + proton [cytosol]

23. Galactose Transport (Uniport)
   D-Galactose [extracellular space] <=> D-Galactose [cytosol]

24. Glycyl-L-asparagine transport via ABC system
   ATP [cytosol] + Glycyl-L-asparagine [extracellular space] + Water [cytosol] => ADP [cytosol] + Glycyl-L-asparagine [cytosol] + proton [cytosol] + hydrogenphosphate [cytosol]
   Genes: 428128.7.peg.1277

25. Glycyl-L-aspartate transport via ABC system
   ATP [cytosol] + Glycyl-L-aspartate [extracellular space] + Water [cytosol] => ADP [cytosol] + Glycyl-L-aspartate [cytosol] + proton [cytosol] + hydrogenphosphate [cytosol]
   Genes: 428128.7.peg.1277

26. Glycyl-L-glutamine transport via ABC system
   ATP [cytosol] + Glycyl-L-glutamine [extracellular space] + Water [cytosol] => ADP [cytosol] + Glycyl-L-glutamine [cytosol] + proton [cytosol] + hydrogenphosphate [cytosol]
   Genes: 428128.7.peg.1277

27. Glycyl-L-glutamate transport via ABC system
   ATP [cytosol] + Glycyl-L-glutamate [extracellular space] + Water [cytosol] => ADP [cytosol] + Glycyl-L-glutamate [cytosol] + proton [cytosol] + hydrogenphosphate [cytosol]
   Genes: 428128.7.peg.1277

28. Transport of Glycylleucine by the Apical Pept1 Amino Acid Transporters
   Glycylleucine [extracellular space] + proton [extracellular space] => Glycylleucine [cytosol] + proton [cytosol]
   Genes: 428128.7.peg.1277

29. Hydrolysis of Glycylleucine, EC 3.4.11.2
   Glycylleucine + Water <=> Glycine + L-leucine  (cytosol)
   Genes: 428128.7.peg.2137 and 428128.7.peg.772

30. Hydrolysis of Prolylglycine, EC 3.4.13.18
   Glycylproline + Water <=> L-proline + Glycine  (cytosol)
   Genes: 428128.7.peg.2137 and 428128.7.peg.772

31. proline transporter
   Sodium [extracellular space] + L-proline [extracellular space] <=> Sodium [cytosol] + L-proline [cytosol]
   Genes: 428128.7.peg.1534 or 428128.7.peg.591

32. Glycyl-L-methionine transport via ABC system
   ATP [cytosol] + Glycyl-L-methionine [extracellular space] + Water [cytosol] => ADP [cytosol] + Glycyl-L-methionine [cytosol] + proton [cytosol] + hydrogenphosphate [cytosol]
   Genes: 428128.7.peg.1277

33. Glycyl-L-phenylalanine transport via ABC system
   ATP [cytosol] + Glycylphenylalanine [extracellular space] + Water [cytosol] => ADP [cytosol] + Glycylphenylalanine [cytosol] + proton [cytosol] + hydrogenphosphate [cytosol]
   Genes: 428128.7.peg.1277

34. Glycyl-L-proline transport via ABC system
   ATP [cytosol] + Glycylproline [extracellular space] + Water [cytosol] => ADP [cytosol] + Glycylproline [cytosol] + proton [cytosol] + hydrogenphosphate [cytosol]
   Genes: 428128.7.peg.1277

35. H2O Transport via Diffusion
   Water [extracellular space] <=> Water [cytosol]

36. Mercury (Hg+2) ABC transporter
   Hg2+ [cytosol] + ATP [cytosol] + Water [cytosol] => ADP [cytosol] + proton [cytosol] + Hg2+ [extracellular space] + hydrogenphosphate [cytosol]
   Genes: 428128.7.peg.1363 or 428128.7.peg.1957 or 428128.7.peg.280

37. Lactulose transport via proton symport
   proton [extracellular space] + Lactulose [extracellular space] <=> proton [cytosol] + Lactulose [cytosol]

38. L-Lactate Reversible Transport via Proton Symport
   proton [extracellular space] + L-lactate [extracellular space] <=> proton [cytosol] + L-lactate [cytosol]

39. L-methionyl-L-alanine transport via ABC system
   ATP [cytosol] + Water [cytosol] + L-methionyl-L-alanine [extracellular space] => ADP [cytosol] + proton [cytosol] + L-methionyl-L-alanine [cytosol] + hydrogenphosphate [cytosol]
   Genes: 428128.7.peg.1277

40. Nicotinic acid transport by proton symport reversible
   Nicotinate [cytosol] + proton [cytosol] <=> proton [extracellular space] + Nicotinate [extracellular space]

41. Sodium Proton Antiporter (H:Na Is 1:1)
   proton [extracellular space] + Sodium [cytosol] <=> proton [cytosol] + Sodium [extracellular space]
   Genes: 428128.7.peg.201 or 428128.7.peg.201 or 428128.7.peg.705 or 428128.7.peg.705

42. Transport of Ammonium ion, EC 3.2.1.18
   Ammonium [extracellular space] <=> Ammonium [cytosol]

43. NMN permease
   NMN [extracellular space] => NMN [cytosol]
   Genes: 428128.7.1880_8.peg

44. O2 Transport (Diffusion)
   O2 [extracellular space] <=> O2 [cytosol]

45. Lead (Pb+2) ABC transporter
   Lead [cytosol] + ATP [cytosol] + Water [cytosol] => ADP [cytosol] + proton [cytosol] + Lead [extracellular space] + hydrogenphosphate [cytosol]
   Genes: 428128.7.peg.1363 or 428128.7.peg.1957 or 428128.7.peg.280

46. PIt7ir
   3 Sodium [extracellular space] + hydrogenphosphate [extracellular space] => 3 Sodium [cytosol] + hydrogenphosphate [cytosol]
   Genes: 428128.7.peg.1509

47. Pantothenate transport via ECF transporter
   ATP [cytosol] + Water [cytosol] + (R)-Pantothenate [extracellular space] => ADP [cytosol] + proton [cytosol] + hydrogenphosphate [cytosol] + (R)-Pantothenate [cytosol]

48. Pantothenate sodium symporter
   Sodium [extracellular space] + (R)-Pantothenate [extracellular space] => Sodium [cytosol] + (R)-Pantothenate [cytosol]
   Genes: 428128.7.591.peg

49. Transport of Pyridoxamine via Diffusion
   Pyridoxamine [extracellular space] <=> Pyridoxamine [cytosol]
   Genes: 428128.7.peg.2240

50. Transport of Pyridoxine via Diffusion
   Pyridoxine [extracellular space] <=> Pyridoxine [cytosol]
   Genes: 428128.7.peg.2240

51. Transport of Pyridoxal
   Pyridoxal [extracellular space] <=> Pyridoxal [cytosol]
   Genes: 428128.7.peg.2240

52. riboflavin transport in via proton symport reversible
   proton [extracellular space] + Riboflavin [extracellular space] <=> proton [cytosol] + Riboflavin [cytosol]
   Genes: 428128.7.peg.1179

53. Riboflavin Transport (ATP Dependent)
   ATP [cytosol] + Water [cytosol] + Riboflavin [extracellular space] => ADP [cytosol] + proton [cytosol] + hydrogenphosphate [cytosol] + Riboflavin [cytosol]
   Genes: 428128.7.1179.peg

54. succinate transport via proton symport
   proton [extracellular space] + Succinate [extracellular space] <=> proton [cytosol] + Succinate [cytosol]

55. Major Facilitator (Mfs) Tcdb:2.A.18.6.3
   L-glutamate [extracellular space] + Sodium [extracellular space] => L-glutamate [cytosol] + Sodium [cytosol]
   Genes: 428128.7.peg.2279

56. Major Facilitator(MFS) TCDB:2.A.1.14.6
   Chloride [extracellular space] <=> Chloride [cytosol]

57. 7-Aminoclonazepam transport, reversible, hypothetical reaction
   7-Aminoclonazepam [extracellular space] <=> 7-Aminoclonazepam [cytosol]

58. 7-Amino Nitrozepam transport, reversible, hypothetical reaction
   7-Amino Nitrozepam [extracellular space] <=> 7-Amino Nitrozepam [cytosol]

59. Chloramphenicol transport, reversible, hypothetical reaction
   Chloramphenicol [extracellular space] <=> Chloramphenicol [cytosol]

60. Clonazepam transport, reversible, hypothetical reaction
   Clonazepam [extracellular space] <=> Clonazepam [cytosol]

61. Nitrosochloramphenicol transport, reversible, hypothetical reaction
   Nitrosochloramphenicol [extracellular space] <=> Nitrosochloramphenicol [cytosol]

62. Nitrazepam transport, reversible, hypothetical reaction
   Nitrazepam, Benzalin, Neozepam [extracellular space] <=> Nitrazepam, Benzalin, Neozepam [cytosol]

63. H+/K+ Gastric/Non-Gastric P-ATPase And ABC ATPase, EC 3.6.3.10, 3.6.3.12
   ATP [cytosol] + Water [cytosol] + potassium [extracellular space] => potassium [cytosol] + ADP [cytosol] + proton [extracellular space] + hydrogenphosphate [cytosol]
   Genes: 428128.7.peg.2228 and 428128.7.peg.2229 and 428128.7.peg.2230

64. potassium transport via uniport reversible (facilitated diffusion)
   potassium [extracellular space] <=> potassium [cytosol]

65. potassium proton antiporter irreversible
   proton [extracellular space] + potassium [cytosol] => proton [cytosol] + potassium [extracellular space]
   Genes: 428128.7.peg.127 or (428128.7.peg.1963 and 428128.7.peg.1964) or (428128.7.peg.2232 and 428128.7.peg.2233)

Subsystem: Transport, extracellular